Pyruvate metabolism in Acinetobacter baumannii Naval 13
Subsystem of AGORA2 Acinetobacter baumannii Naval 13, a genome-scale metabolic model of Acinetobacter baumannii Naval 13, version 2.01. It holds 18 reactions and 25 genes.

- Aminoacetaldehyde + H2O + NAD+ <-> Glycine + 2 H+ + NADH in the cytosol. aldehyde dehydrogenase (aminoacetaldehyde, nad[c]) (EC 1.2.1.3), encoded by ACINNAV13_RS14505 or ACINNAV13_RS23185 or ACINNAV13_RS17680 or ACINNAV13_RS06900 or ACINNAV13_RS13295 or ACINNAV13_RS11395.
- Acetate + ATP <-> Acetyl phosphate + ADP in the cytosol. acetate kinase (EC 2.7.2.1), encoded by ACINNAV13_RS17510.
- Acetyl-CoA + phosphate <-> Acetyl phosphate + CoA in the cytosol. phosphotransacetylase (EC 2.3.1.8), encoded by ACINNAV13_RS17515.
- CO2 + NADH + Succinyl-CoA -> 2-Oxoglutarate + CoA + NAD+ in the cytosol. 2-Oxogluterate synthase (EC 1.2.4.2, 1.8.1.4, 2.3.1.61), encoded by ACINNAV13_RS15565 or ACINNAV13_RS15575 or ACINNAV13_RS15570.
- D-Glyceraldehyde + H+ + NADH <-> Glycerol + NAD+ in the cytosol. alcohol dehydrogenase (glycerol) (EC 1.1.1.1), encoded by ACINNAV13_RS22730 or ACINNAV13_RS15495 or ACINNAV13_RS14225 or ACINNAV13_RS15960 or ACINNAV13_RS14490.
- 2 Ferricytochrome c + L-lactate -> 2 Ferrocytochrome C + 2 H+ + Pyruvate in the cytosol. L-Lactate dehydrogenase, irreversible, encoded by ACINNAV13_RS17930.
- D-lactate + NAD+ <-> H+ + NADH + Pyruvate in the cytosol. D-Lactate Dehydrogenase (EC 1.1.1.28), encoded by ACINNAV13_RS17935.
- H+ + Pyruvate -> Acetaldehyde + CO2 in the cytosol. pyruvate decarboxylase (EC 4.1.1.1), encoded by ACINNAV13_RS06910.
- Acetaldehyde + CoA + NAD+ <-> Acetyl-CoA + H+ + NADH in the cytosol. acetaldehyde dehydrogenase (acetylating) (EC 1.2.1.10), no gene assigned.
- Acetyl-CoA + Carboxybiotin-carboxyl-carrier protein -> Holocarboxylase (biotin covalent bound to Lys residue of apoC) + Malonyl-CoA in the cytosol. Acetyl-CoA:carbon-dioxide ligase (ADP-forming) (EC 6.4.1.2), encoded by ACINNAV13_RS16845 and ACINNAV13_RS18605.
- L-lactate + Ubiquinone-8 -> Pyruvate + Ubiquinol-8 in the cytosol. L-Lactate dehydrogenase (ubiquinone) (EC 1.1.2.3), encoded by ACINNAV13_RS17930.
- L-lactate + Menaquinone 8 -> Menaquinol 8 + Pyruvate in the cytosol. L-Lactate dehydrogenase (menaquinone) (EC 1.1.2.3), encoded by ACINNAV13_RS17930.
- L-malate + NADP+ -> CO2 + NADPH + Pyruvate in the cytosol. Malic Enzyme (NADP) (EC 1.1.1.40), encoded by ACINNAV13_RS07420.
- H+ + Oxaloacetate + phosphate <-> CO2 + H2O + Phosphoenolpyruvate in the cytosol. phosphoenolpyruvate carboxylase, reversible (EC 4.1.1.31), encoded by ACINNAV13_RS08850.
- 2 Ferricytochrome c + D-lactate -> 2 Ferrocytochrome C + 2 H+ + Pyruvate in the cytosol. D-Lactate dehydrogenase irreversible (EC 1.1.2.4, 1.1.2.5), encoded by ACINNAV13_RS17935.
- H2O + (R)-S-lactoylglutathionate(1-) -> Reduced glutathione + H+ + D-lactate in the cytosol. Hydroxyacylglutathione Hydrolase (EC 3.1.2.6), encoded by ACINNAV13_RS14955.
- Reduced glutathione + methylglyoxal -> (R)-S-lactoylglutathionate(1-) in the cytosol. Lactoylglutathione Lyase (EC 4.4.1.5), encoded by ACINNAV13_RS07020.
- D-lactate + Ubiquinone-8 -> Pyruvate + Ubiquinol-8 in the cytosol. D-lactate dehydrogenase (EC 1.1.2.4), encoded by ACINNAV13_RS17935.

Genes: ACINNAV13_RS14505, ACINNAV13_RS23185, ACINNAV13_RS17680, ACINNAV13_RS06900, ACINNAV13_RS13295, ACINNAV13_RS11395, ACINNAV13_RS16845, ACINNAV13_RS18605, ACINNAV13_RS17510, ACINNAV13_RS15565, ACINNAV13_RS15575, ACINNAV13_RS15570, ACINNAV13_RS22730, ACINNAV13_RS15495, ACINNAV13_RS14225, ACINNAV13_RS15960, ACINNAV13_RS14490, ACINNAV13_RS17935, ACINNAV13_RS14955, ACINNAV13_RS07020, ACINNAV13_RS17930, ACINNAV13_RS07420, ACINNAV13_RS08850, ACINNAV13_RS17515, ACINNAV13_RS06910